Model Exported from COBRA Toolbox (emilpaulitz/PCM): Water-water cycle (part 50 of 57)
Organism: an organism or community that the file does not name
1323 reactions and 61 genes.

reaction | equation | compartment | EC | gene rule | PMID
photosystem II | 2 H2O, water [chloroplast] + 4 H+, proton [chloroplast] + 4 Photon [chloroplast] + 2 Plastoquinone-9 [chloroplast] + 0.00847227 prot_G00279 [chloroplast] + 0.0043989 prot_G00287 [chloroplast] + 0.00585607 prot_G00307 [chloroplast] + 0.00411388 prot_G00566 [chloroplast] + 0.00354605 prot_G00567 [chloroplast] + 0.00863284 prot_G00585 [chloroplast] + 0.0105903 prot_G00714 [chloroplast] + 0.00334461 prot_G00915 [chloroplast] + 0.00747528 prot_G01159 [chloroplast] + 0.00340117 prot_G01583 [chloroplast] + 0.0118793 prot_G01641 [chloroplast] + 0.0266649 prot_G01705 [chloroplast] + 0.0170967 prot_G01706 [chloroplast] + 0.0114665 prot_G01724 [chloroplast] + 0.00342562 prot_P56779 [chloroplast] + 0.00150243 prot_P56781 [chloroplast] + 0.0025454 prot_P56782 [chloroplast] + 0.00239724 prot_P56790 [chloroplast] + 0.00163125 prot_P60129 [chloroplast] + 0.00139477 prot_P61839 [chloroplast] + 0.00161446 prot_P62095 [chloroplast] + 0.00152104 prot_P62100 [chloroplast] + 0.00138054 prot_P62109 [chloroplast] + 0.00172321 prot_P62113 [chloroplast] → O2, oxygen [chloroplast] + 4 H+, proton [thylakoidLumen] + 2 Plastoquinol-9 [chloroplast] | several | 1.10.3.9 | ATTaz_0_CG10050 and ATTaz_0_CG10310 and ATTaz_0_CG10360 and ATTaz_0_CG10990 and ATTaz_0_CG11080 and ATTaz_0_1G42060 and ATTaz_0_1G59500 and ATTaz_0_1G70150 and ATTaz_0_2G13910 and ATTaz_0_2G29660 and ATTaz_0_2G29860 and ATTaz_0_3G30370 and ATTaz_0_3G46400 and ATTaz_0_4G14310 and AtCg00070 and AtCg00080 and AtCg00220 and AtCg00300 and AtCg00550 and AtCg00560 and AtCg00570 and AtCg00580 and AtCg00690 and AtCg00700 | -
photosystem II | 2 H2O, water [chloroplast] + 4 H+, proton [chloroplast] + 4 Photon [chloroplast] + 2 Plastoquinone-9 [chloroplast] + 0.00847227 prot_G00279 [chloroplast] + 0.0043989 prot_G00287 [chloroplast] + 0.00585607 prot_G00307 [chloroplast] + 0.00411388 prot_G00566 [chloroplast] + 0.00354605 prot_G00567 [chloroplast] + 0.00863284 prot_G00585 [chloroplast] + 0.0105903 prot_G00714 [chloroplast] + 0.00334461 prot_G00915 [chloroplast] + 0.00747528 prot_G01159 [chloroplast] + 0.00340117 prot_G01683 [chloroplast] + 0.0118793 prot_G01703 [chloroplast] + 0.0266649 prot_G01705 [chloroplast] + 0.0170967 prot_G01706 [chloroplast] + 0.0114665 prot_G01724 [chloroplast] + 0.00342562 prot_P56779 [chloroplast] + 0.00150243 prot_P56781 [chloroplast] + 0.0025454 prot_P56782 [chloroplast] + 0.00239724 prot_P56790 [chloroplast] + 0.00163125 prot_P60129 [chloroplast] + 0.00139477 prot_P61839 [chloroplast] + 0.00161446 prot_P62095 [chloroplast] + 0.00152104 prot_P62100 [chloroplast] + 0.00138054 prot_P62109 [chloroplast] + 0.00172321 prot_P62113 [chloroplast] → O2, oxygen [chloroplast] + 4 H+, proton [thylakoidLumen] + 2 Plastoquinol-9 [chloroplast] | several | 1.10.3.9 | ATTaz_0_CG10110 and ATTaz_0_CG10310 and ATTaz_0_CG10360 and ATTaz_0_CG10990 and ATTaz_0_CG11000 and ATTaz_0_1G42060 and ATTaz_0_1G59500 and ATTaz_0_1G70150 and ATTaz_0_2G13910 and ATTaz_0_2G29660 and ATTaz_0_2G29860 and ATTaz_0_3G30370 and ATTaz_0_3G46400 and ATTaz_0_4G14310 and AtCg00070 and AtCg00080 and AtCg00220 and AtCg00300 and AtCg00550 and AtCg00560 and AtCg00570 and AtCg00580 and AtCg00690 and AtCg00700 | -
photosystem II | 2 H2O, water [chloroplast] + 4 H+, proton [chloroplast] + 4 Photon [chloroplast] + 2 Plastoquinone-9 [chloroplast] + 0.00847227 prot_G00279 [chloroplast] + 0.0043989 prot_G00287 [chloroplast] + 0.00585607 prot_G00307 [chloroplast] + 0.00411388 prot_G00566 [chloroplast] + 0.00354605 prot_G00567 [chloroplast] + 0.00863284 prot_G00585 [chloroplast] + 0.0105903 prot_G00714 [chloroplast] + 0.00334461 prot_G00915 [chloroplast] + 0.00747528 prot_G01159 [chloroplast] + 0.00340117 prot_G01583 [chloroplast] + 0.0170967 prot_G01604 [chloroplast] + 0.011025 prot_G01648 [chloroplast] + 0.00884852 prot_G01678 [chloroplast] + 0.0266649 prot_G01705 [chloroplast] + 0.00342562 prot_P56779 [chloroplast] + 0.00150243 prot_P56781 [chloroplast] + 0.0025454 prot_P56782 [chloroplast] + 0.00239724 prot_P56790 [chloroplast] + 0.00163125 prot_P60129 [chloroplast] + 0.00139477 prot_P61839 [chloroplast] + 0.00161446 prot_P62095 [chloroplast] + 0.00152104 prot_P62100 [chloroplast] + 0.00138054 prot_P62109 [chloroplast] + 0.00172321 prot_P62113 [chloroplast] → O2, oxygen [chloroplast] + 4 H+, proton [thylakoidLumen] + 2 Plastoquinol-9 [chloroplast] | several | 1.10.3.9 | ATTaz_0_CG10190 and ATTaz_0_CG10250 and ATTaz_0_CG10360 and ATTaz_0_CG10850 and ATTaz_0_CG11080 and ATTaz_0_1G42060 and ATTaz_0_1G59500 and ATTaz_0_1G70150 and ATTaz_0_2G13910 and ATTaz_0_2G29660 and ATTaz_0_2G29860 and ATTaz_0_3G30370 and ATTaz_0_3G46400 and ATTaz_0_4G14310 and AtCg00070 and AtCg00080 and AtCg00220 and AtCg00300 and AtCg00550 and AtCg00560 and AtCg00570 and AtCg00580 and AtCg00690 and AtCg00700 | -
photosystem II | 2 H2O, water [chloroplast] + 4 H+, proton [chloroplast] + 4 Photon [chloroplast] + 2 Plastoquinone-9 [chloroplast] + 0.00847227 prot_G00279 [chloroplast] + 0.0043989 prot_G00287 [chloroplast] + 0.00585607 prot_G00307 [chloroplast] + 0.00411388 prot_G00566 [chloroplast] + 0.00354605 prot_G00567 [chloroplast] + 0.00863284 prot_G00585 [chloroplast] + 0.00334461 prot_G00915 [chloroplast] + 0.00721216 prot_G01119 [chloroplast] + 0.0106272 prot_G01304 [chloroplast] + 0.00340117 prot_G01583 [chloroplast] + 0.0170967 prot_G01597 [chloroplast] + 0.011025 prot_G01648 [chloroplast] + 0.00884852 prot_G01678 [chloroplast] + 0.0266649 prot_G01705 [chloroplast] + 0.00342562 prot_P56779 [chloroplast] + 0.00150243 prot_P56781 [chloroplast] + 0.0025454 prot_P56782 [chloroplast] + 0.00239724 prot_P56790 [chloroplast] + 0.00163125 prot_P60129 [chloroplast] + 0.00139477 prot_P61839 [chloroplast] + 0.00161446 prot_P62095 [chloroplast] + 0.00152104 prot_P62100 [chloroplast] + 0.00138054 prot_P62109 [chloroplast] + 0.00172321 prot_P62113 [chloroplast] → O2, oxygen [chloroplast] + 4 H+, proton [thylakoidLumen] + 2 Plastoquinol-9 [chloroplast] | several | 1.10.3.9 | ATTaz_0_CG10190 and ATTaz_0_CG10250 and ATTaz_0_CG10360 and ATTaz_0_CG10560 and ATTaz_0_CG11080 and ATTaz_0_1G42060 and ATTaz_0_1G59500 and ATTaz_0_1G70150 and ATTaz_0_2G13910 and ATTaz_0_2G29660 and ATTaz_0_2G29860 and ATTaz_0_3G30370 and ATTaz_0_4G28460 and ATTaz_0_5G64940 and AtCg00070 and AtCg00080 and AtCg00220 and AtCg00300 and AtCg00550 and AtCg00560 and AtCg00570 and AtCg00580 and AtCg00690 and AtCg00700 | -
photosystem II | 2 H2O, water [chloroplast] + 4 H+, proton [chloroplast] + 4 Photon [chloroplast] + 2 Plastoquinone-9 [chloroplast] + 0.00847227 prot_G00279 [chloroplast] + 0.0043989 prot_G00287 [chloroplast] + 0.00585607 prot_G00307 [chloroplast] + 0.00411388 prot_G00566 [chloroplast] + 0.00354605 prot_G00567 [chloroplast] + 0.00863284 prot_G00585 [chloroplast] + 0.0105903 prot_G00714 [chloroplast] + 0.00334461 prot_G00915 [chloroplast] + 0.00747528 prot_G01159 [chloroplast] + 0.00340117 prot_G01583 [chloroplast] + 0.0118793 prot_G01641 [chloroplast] + 0.00884852 prot_G01678 [chloroplast] + 0.0266649 prot_G01705 [chloroplast] + 0.0170967 prot_G01706 [chloroplast] + 0.00342562 prot_P56779 [chloroplast] + 0.00150243 prot_P56781 [chloroplast] + 0.0025454 prot_P56782 [chloroplast] + 0.00239724 prot_P56790 [chloroplast] + 0.00163125 prot_P60129 [chloroplast] + 0.00139477 prot_P61839 [chloroplast] + 0.00161446 prot_P62095 [chloroplast] + 0.00152104 prot_P62100 [chloroplast] + 0.00138054 prot_P62109 [chloroplast] + 0.00172321 prot_P62113 [chloroplast] → O2, oxygen [chloroplast] + 4 H+, proton [thylakoidLumen] + 2 Plastoquinol-9 [chloroplast] | several | 1.10.3.9 | ATTaz_0_CG10050 and ATTaz_0_CG10250 and ATTaz_0_CG10360 and ATTaz_0_CG10990 and ATTaz_0_CG11080 and ATTaz_0_1G42060 and ATTaz_0_1G59500 and ATTaz_0_1G70150 and ATTaz_0_2G13910 and ATTaz_0_2G29660 and ATTaz_0_2G29860 and ATTaz_0_3G30370 and ATTaz_0_3G46400 and ATTaz_0_4G14310 and AtCg00070 and AtCg00080 and AtCg00220 and AtCg00300 and AtCg00550 and AtCg00560 and AtCg00570 and AtCg00580 and AtCg00690 and AtCg00700 | -
photosystem II | 2 H2O, water [chloroplast] + 4 H+, proton [chloroplast] + 4 Photon [chloroplast] + 2 Plastoquinone-9 [chloroplast] + 0.00847227 prot_G00279 [chloroplast] + 0.0043989 prot_G00287 [chloroplast] + 0.00585607 prot_G00307 [chloroplast] + 0.00411388 prot_G00566 [chloroplast] + 0.00354605 prot_G00567 [chloroplast] + 0.00863284 prot_G00585 [chloroplast] + 0.0105903 prot_G00714 [chloroplast] + 0.00334461 prot_G00915 [chloroplast] + 0.00747528 prot_G01159 [chloroplast] + 0.011025 prot_G01648 [chloroplast] + 0.00340117 prot_G01676 [chloroplast] + 0.0266649 prot_G01705 [chloroplast] + 0.0170967 prot_G01706 [chloroplast] + 0.0114665 prot_G01724 [chloroplast] + 0.00342562 prot_P56779 [chloroplast] + 0.00150243 prot_P56781 [chloroplast] + 0.0025454 prot_P56782 [chloroplast] + 0.00239724 prot_P56790 [chloroplast] + 0.00163125 prot_P60129 [chloroplast] + 0.00139477 prot_P61839 [chloroplast] + 0.00161446 prot_P62095 [chloroplast] + 0.00152104 prot_P62100 [chloroplast] + 0.00138054 prot_P62109 [chloroplast] + 0.00172321 prot_P62113 [chloroplast] → O2, oxygen [chloroplast] + 4 H+, proton [thylakoidLumen] + 2 Plastoquinol-9 [chloroplast] | several | 1.10.3.9 | ATTaz_0_CG10190 and ATTaz_0_CG10310 and ATTaz_0_CG10360 and ATTaz_0_CG10860 and ATTaz_0_CG10990 and ATTaz_0_1G42060 and ATTaz_0_1G59500 and ATTaz_0_1G70150 and ATTaz_0_2G13910 and ATTaz_0_2G29660 and ATTaz_0_2G29860 and ATTaz_0_3G30370 and ATTaz_0_3G46400 and ATTaz_0_4G14310 and AtCg00070 and AtCg00080 and AtCg00220 and AtCg00300 and AtCg00550 and AtCg00560 and AtCg00570 and AtCg00580 and AtCg00690 and AtCg00700 | -
photosystem II | 2 H2O, water [chloroplast] + 4 H+, proton [chloroplast] + 4 Photon [chloroplast] + 2 Plastoquinone-9 [chloroplast] + 0.00847227 prot_G00279 [chloroplast] + 0.0043989 prot_G00287 [chloroplast] + 0.00585607 prot_G00307 [chloroplast] + 0.00411388 prot_G00566 [chloroplast] + 0.00354605 prot_G00567 [chloroplast] + 0.00863284 prot_G00585 [chloroplast] + 0.0105903 prot_G00714 [chloroplast] + 0.00334461 prot_G00915 [chloroplast] + 0.00747528 prot_G01159 [chloroplast] + 0.0170967 prot_G01604 [chloroplast] + 0.011025 prot_G01648 [chloroplast] + 0.00340117 prot_G01683 [chloroplast] + 0.0266649 prot_G01705 [chloroplast] + 0.0114665 prot_G01724 [chloroplast] + 0.00342562 prot_P56779 [chloroplast] + 0.00150243 prot_P56781 [chloroplast] + 0.0025454 prot_P56782 [chloroplast] + 0.00239724 prot_P56790 [chloroplast] + 0.00163125 prot_P60129 [chloroplast] + 0.00139477 prot_P61839 [chloroplast] + 0.00161446 prot_P62095 [chloroplast] + 0.00152104 prot_P62100 [chloroplast] + 0.00138054 prot_P62109 [chloroplast] + 0.00172321 prot_P62113 [chloroplast] → O2, oxygen [chloroplast] + 4 H+, proton [thylakoidLumen] + 2 Plastoquinol-9 [chloroplast] | several | 1.10.3.9 | ATTaz_0_CG10190 and ATTaz_0_CG10310 and ATTaz_0_CG10360 and ATTaz_0_CG10850 and ATTaz_0_CG11000 and ATTaz_0_1G42060 and ATTaz_0_1G59500 and ATTaz_0_1G70150 and ATTaz_0_2G13910 and ATTaz_0_2G29660 and ATTaz_0_2G29860 and ATTaz_0_3G30370 and ATTaz_0_3G46400 and ATTaz_0_4G14310 and AtCg00070 and AtCg00080 and AtCg00220 and AtCg00300 and AtCg00550 and AtCg00560 and AtCg00570 and AtCg00580 and AtCg00690 and AtCg00700 | -
photosystem II | 2 H2O, water [chloroplast] + 4 H+, proton [chloroplast] + 4 Photon [chloroplast] + 2 Plastoquinone-9 [chloroplast] + 0.00847227 prot_G00279 [chloroplast] + 0.0043989 prot_G00287 [chloroplast] + 0.00585607 prot_G00307 [chloroplast] + 0.00411388 prot_G00566 [chloroplast] + 0.00354605 prot_G00567 [chloroplast] + 0.00863284 prot_G00585 [chloroplast] + 0.0105903 prot_G00714 [chloroplast] + 0.00334461 prot_G00915 [chloroplast] + 0.00747528 prot_G01159 [chloroplast] + 0.00340117 prot_G01583 [chloroplast] + 0.0170967 prot_G01604 [chloroplast] + 0.0118793 prot_G01703 [chloroplast] + 0.0266649 prot_G01705 [chloroplast] + 0.0114665 prot_G01724 [chloroplast] + 0.00342562 prot_P56779 [chloroplast] + 0.00150243 prot_P56781 [chloroplast] + 0.0025454 prot_P56782 [chloroplast] + 0.00239724 prot_P56790 [chloroplast] + 0.00163125 prot_P60129 [chloroplast] + 0.00139477 prot_P61839 [chloroplast] + 0.00161446 prot_P62095 [chloroplast] + 0.00152104 prot_P62100 [chloroplast] + 0.00138054 prot_P62109 [chloroplast] + 0.00172321 prot_P62113 [chloroplast] → O2, oxygen [chloroplast] + 4 H+, proton [thylakoidLumen] + 2 Plastoquinol-9 [chloroplast] | several | 1.10.3.9 | ATTaz_0_CG10110 and ATTaz_0_CG10310 and ATTaz_0_CG10360 and ATTaz_0_CG10850 and ATTaz_0_CG11080 and ATTaz_0_1G42060 and ATTaz_0_1G59500 and ATTaz_0_1G70150 and ATTaz_0_2G13910 and ATTaz_0_2G29660 and ATTaz_0_2G29860 and ATTaz_0_3G30370 and ATTaz_0_3G46400 and ATTaz_0_4G14310 and AtCg00070 and AtCg00080 and AtCg00220 and AtCg00300 and AtCg00550 and AtCg00560 and AtCg00570 and AtCg00580 and AtCg00690 and AtCg00700 | -
photosystem II | 2 H2O, water [chloroplast] + 4 H+, proton [chloroplast] + 4 Photon [chloroplast] + 2 Plastoquinone-9 [chloroplast] + 0.00847227 prot_G00279 [chloroplast] + 0.0043989 prot_G00287 [chloroplast] + 0.00585607 prot_G00307 [chloroplast] + 0.00411388 prot_G00566 [chloroplast] + 0.00354605 prot_G00567 [chloroplast] + 0.00863284 prot_G00585 [chloroplast] + 0.0105903 prot_G00714 [chloroplast] + 0.00334461 prot_G00915 [chloroplast] + 0.00747528 prot_G01159 [chloroplast] + 0.00884852 prot_G01678 [chloroplast] + 0.00340117 prot_G01683 [chloroplast] + 0.0118793 prot_G01703 [chloroplast] + 0.0266649 prot_G01705 [chloroplast] + 0.0170967 prot_G01706 [chloroplast] + 0.00342562 prot_P56779 [chloroplast] + 0.00150243 prot_P56781 [chloroplast] + 0.0025454 prot_P56782 [chloroplast] + 0.00239724 prot_P56790 [chloroplast] + 0.00163125 prot_P60129 [chloroplast] + 0.00139477 prot_P61839 [chloroplast] + 0.00161446 prot_P62095 [chloroplast] + 0.00152104 prot_P62100 [chloroplast] + 0.00138054 prot_P62109 [chloroplast] + 0.00172321 prot_P62113 [chloroplast] → O2, oxygen [chloroplast] + 4 H+, proton [thylakoidLumen] + 2 Plastoquinol-9 [chloroplast] | several | 1.10.3.9 | ATTaz_0_CG10110 and ATTaz_0_CG10250 and ATTaz_0_CG10360 and ATTaz_0_CG10990 and ATTaz_0_CG11000 and ATTaz_0_1G42060 and ATTaz_0_1G59500 and ATTaz_0_1G70150 and ATTaz_0_2G13910 and ATTaz_0_2G29660 and ATTaz_0_2G29860 and ATTaz_0_3G30370 and ATTaz_0_3G46400 and ATTaz_0_4G14310 and AtCg00070 and AtCg00080 and AtCg00220 and AtCg00300 and AtCg00550 and AtCg00560 and AtCg00570 and AtCg00580 and AtCg00690 and AtCg00700 | -
photosystem II | 2 H2O, water [chloroplast] + 4 H+, proton [chloroplast] + 4 Photon [chloroplast] + 2 Plastoquinone-9 [chloroplast] + 0.00847227 prot_G00279 [chloroplast] + 0.0043989 prot_G00287 [chloroplast] + 0.00585607 prot_G00307 [chloroplast] + 0.00411388 prot_G00566 [chloroplast] + 0.00354605 prot_G00567 [chloroplast] + 0.00863284 prot_G00585 [chloroplast] + 0.0105903 prot_G00714 [chloroplast] + 0.00334461 prot_G00915 [chloroplast] + 0.00747528 prot_G01159 [chloroplast] + 0.0118793 prot_G01641 [chloroplast] + 0.00340117 prot_G01683 [chloroplast] + 0.0266649 prot_G01705 [chloroplast] + 0.0170967 prot_G01706 [chloroplast] + 0.0114665 prot_G01724 [chloroplast] + 0.00342562 prot_P56779 [chloroplast] + 0.00150243 prot_P56781 [chloroplast] + 0.0025454 prot_P56782 [chloroplast] + 0.00239724 prot_P56790 [chloroplast] + 0.00163125 prot_P60129 [chloroplast] + 0.00139477 prot_P61839 [chloroplast] + 0.00161446 prot_P62095 [chloroplast] + 0.00152104 prot_P62100 [chloroplast] + 0.00138054 prot_P62109 [chloroplast] + 0.00172321 prot_P62113 [chloroplast] → O2, oxygen [chloroplast] + 4 H+, proton [thylakoidLumen] + 2 Plastoquinol-9 [chloroplast] | several | 1.10.3.9 | ATTaz_0_CG10050 and ATTaz_0_CG10310 and ATTaz_0_CG10360 and ATTaz_0_CG10990 and ATTaz_0_CG11000 and ATTaz_0_1G42060 and ATTaz_0_1G59500 and ATTaz_0_1G70150 and ATTaz_0_2G13910 and ATTaz_0_2G29660 and ATTaz_0_2G29860 and ATTaz_0_3G30370 and ATTaz_0_3G46400 and ATTaz_0_4G14310 and AtCg00070 and AtCg00080 and AtCg00220 and AtCg00300 and AtCg00550 and AtCg00560 and AtCg00570 and AtCg00580 and AtCg00690 and AtCg00700 | -
photosystem II | 2 H2O, water [chloroplast] + 4 H+, proton [chloroplast] + 4 Photon [chloroplast] + 2 Plastoquinone-9 [chloroplast] + 0.00847227 prot_G00279 [chloroplast] + 0.0043989 prot_G00287 [chloroplast] + 0.00585607 prot_G00307 [chloroplast] + 0.00411388 prot_G00566 [chloroplast] + 0.00354605 prot_G00567 [chloroplast] + 0.00863284 prot_G00585 [chloroplast] + 0.0105903 prot_G00714 [chloroplast] + 0.00334461 prot_G00915 [chloroplast] + 0.00747528 prot_G01159 [chloroplast] + 0.011025 prot_G01648 [chloroplast] + 0.00340117 prot_G01676 [chloroplast] + 0.00884852 prot_G01678 [chloroplast] + 0.0266649 prot_G01705 [chloroplast] + 0.0170967 prot_G01706 [chloroplast] + 0.00342562 prot_P56779 [chloroplast] + 0.00150243 prot_P56781 [chloroplast] + 0.0025454 prot_P56782 [chloroplast] + 0.00239724 prot_P56790 [chloroplast] + 0.00163125 prot_P60129 [chloroplast] + 0.00139477 prot_P61839 [chloroplast] + 0.00161446 prot_P62095 [chloroplast] + 0.00152104 prot_P62100 [chloroplast] + 0.00138054 prot_P62109 [chloroplast] + 0.00172321 prot_P62113 [chloroplast] → O2, oxygen [chloroplast] + 4 H+, proton [thylakoidLumen] + 2 Plastoquinol-9 [chloroplast] | several | 1.10.3.9 | ATTaz_0_CG10190 and ATTaz_0_CG10250 and ATTaz_0_CG10360 and ATTaz_0_CG10860 and ATTaz_0_CG10990 and ATTaz_0_1G42060 and ATTaz_0_1G59500 and ATTaz_0_1G70150 and ATTaz_0_2G13910 and ATTaz_0_2G29660 and ATTaz_0_2G29860 and ATTaz_0_3G30370 and ATTaz_0_3G46400 and ATTaz_0_4G14310 and AtCg00070 and AtCg00080 and AtCg00220 and AtCg00300 and AtCg00550 and AtCg00560 and AtCg00570 and AtCg00580 and AtCg00690 and AtCg00700 | -
photosystem II | 2 H2O, water [chloroplast] + 4 H+, proton [chloroplast] + 4 Photon [chloroplast] + 2 Plastoquinone-9 [chloroplast] + 0.00847227 prot_G00279 [chloroplast] + 0.0043989 prot_G00287 [chloroplast] + 0.00585607 prot_G00307 [chloroplast] + 0.00411388 prot_G00566 [chloroplast] + 0.00354605 prot_G00567 [chloroplast] + 0.00863284 prot_G00585 [chloroplast] + 0.0105903 prot_G00714 [chloroplast] + 0.00334461 prot_G00915 [chloroplast] + 0.00747528 prot_G01159 [chloroplast] + 0.0170967 prot_G01604 [chloroplast] + 0.011025 prot_G01648 [chloroplast] + 0.00884852 prot_G01678 [chloroplast] + 0.00340117 prot_G01683 [chloroplast] + 0.0266649 prot_G01705 [chloroplast] + 0.00342562 prot_P56779 [chloroplast] + 0.00150243 prot_P56781 [chloroplast] + 0.0025454 prot_P56782 [chloroplast] + 0.00239724 prot_P56790 [chloroplast] + 0.00163125 prot_P60129 [chloroplast] + 0.00139477 prot_P61839 [chloroplast] + 0.00161446 prot_P62095 [chloroplast] + 0.00152104 prot_P62100 [chloroplast] + 0.00138054 prot_P62109 [chloroplast] + 0.00172321 prot_P62113 [chloroplast] → O2, oxygen [chloroplast] + 4 H+, proton [thylakoidLumen] + 2 Plastoquinol-9 [chloroplast] | several | 1.10.3.9 | ATTaz_0_CG10190 and ATTaz_0_CG10250 and ATTaz_0_CG10360 and ATTaz_0_CG10850 and ATTaz_0_CG11000 and ATTaz_0_1G42060 and ATTaz_0_1G59500 and ATTaz_0_1G70150 and ATTaz_0_2G13910 and ATTaz_0_2G29660 and ATTaz_0_2G29860 and ATTaz_0_3G30370 and ATTaz_0_3G46400 and ATTaz_0_4G14310 and AtCg00070 and AtCg00080 and AtCg00220 and AtCg00300 and AtCg00550 and AtCg00560 and AtCg00570 and AtCg00580 and AtCg00690 and AtCg00700 | -
photosystem II | 2 H2O, water [chloroplast] + 4 H+, proton [chloroplast] + 4 Photon [chloroplast] + 2 Plastoquinone-9 [chloroplast] + 0.00847227 prot_G00279 [chloroplast] + 0.0043989 prot_G00287 [chloroplast] + 0.00585607 prot_G00307 [chloroplast] + 0.00411388 prot_G00566 [chloroplast] + 0.00354605 prot_G00567 [chloroplast] + 0.00863284 prot_G00585 [chloroplast] + 0.0105903 prot_G00714 [chloroplast] + 0.00334461 prot_G00915 [chloroplast] + 0.00747528 prot_G01159 [chloroplast] + 0.00340117 prot_G01583 [chloroplast] + 0.0170967 prot_G01604 [chloroplast] + 0.00884852 prot_G01678 [chloroplast] + 0.0118793 prot_G01703 [chloroplast] + 0.0266649 prot_G01705 [chloroplast] + 0.00342562 prot_P56779 [chloroplast] + 0.00150243 prot_P56781 [chloroplast] + 0.0025454 prot_P56782 [chloroplast] + 0.00239724 prot_P56790 [chloroplast] + 0.00163125 prot_P60129 [chloroplast] + 0.00139477 prot_P61839 [chloroplast] + 0.00161446 prot_P62095 [chloroplast] + 0.00152104 prot_P62100 [chloroplast] + 0.00138054 prot_P62109 [chloroplast] + 0.00172321 prot_P62113 [chloroplast] → O2, oxygen [chloroplast] + 4 H+, proton [thylakoidLumen] + 2 Plastoquinol-9 [chloroplast] | several | 1.10.3.9 | ATTaz_0_CG10110 and ATTaz_0_CG10250 and ATTaz_0_CG10360 and ATTaz_0_CG10850 and ATTaz_0_CG11080 and ATTaz_0_1G42060 and ATTaz_0_1G59500 and ATTaz_0_1G70150 and ATTaz_0_2G13910 and ATTaz_0_2G29660 and ATTaz_0_2G29860 and ATTaz_0_3G30370 and ATTaz_0_3G46400 and ATTaz_0_4G14310 and AtCg00070 and AtCg00080 and AtCg00220 and AtCg00300 and AtCg00550 and AtCg00560 and AtCg00570 and AtCg00580 and AtCg00690 and AtCg00700 | -
photosystem II | 2 H2O, water [chloroplast] + 4 H+, proton [chloroplast] + 4 Photon [chloroplast] + 2 Plastoquinone-9 [chloroplast] + 0.00847227 prot_G00279 [chloroplast] + 0.0043989 prot_G00287 [chloroplast] + 0.00585607 prot_G00307 [chloroplast] + 0.00411388 prot_G00566 [chloroplast] + 0.00354605 prot_G00567 [chloroplast] + 0.00863284 prot_G00585 [chloroplast] + 0.0105903 prot_G00714 [chloroplast] + 0.00334461 prot_G00915 [chloroplast] + 0.00747528 prot_G01159 [chloroplast] + 0.00340117 prot_G01583 [chloroplast] + 0.0170967 prot_G01604 [chloroplast] + 0.0118793 prot_G01641 [chloroplast] + 0.0266649 prot_G01705 [chloroplast] + 0.0114665 prot_G01724 [chloroplast] + 0.00342562 prot_P56779 [chloroplast] + 0.00150243 prot_P56781 [chloroplast] + 0.0025454 prot_P56782 [chloroplast] + 0.00239724 prot_P56790 [chloroplast] + 0.00163125 prot_P60129 [chloroplast] + 0.00139477 prot_P61839 [chloroplast] + 0.00161446 prot_P62095 [chloroplast] + 0.00152104 prot_P62100 [chloroplast] + 0.00138054 prot_P62109 [chloroplast] + 0.00172321 prot_P62113 [chloroplast] → O2, oxygen [chloroplast] + 4 H+, proton [thylakoidLumen] + 2 Plastoquinol-9 [chloroplast] | several | 1.10.3.9 | ATTaz_0_CG10050 and ATTaz_0_CG10310 and ATTaz_0_CG10360 and ATTaz_0_CG10850 and ATTaz_0_CG11080 and ATTaz_0_1G42060 and ATTaz_0_1G59500 and ATTaz_0_1G70150 and ATTaz_0_2G13910 and ATTaz_0_2G29660 and ATTaz_0_2G29860 and ATTaz_0_3G30370 and ATTaz_0_3G46400 and ATTaz_0_4G14310 and AtCg00070 and AtCg00080 and AtCg00220 and AtCg00300 and AtCg00550 and AtCg00560 and AtCg00570 and AtCg00580 and AtCg00690 and AtCg00700 | -
photosystem II | 2 H2O, water [chloroplast] + 4 H+, proton [chloroplast] + 4 Photon [chloroplast] + 2 Plastoquinone-9 [chloroplast] + 0.00847227 prot_G00279 [chloroplast] + 0.0043989 prot_G00287 [chloroplast] + 0.00585607 prot_G00307 [chloroplast] + 0.00411388 prot_G00566 [chloroplast] + 0.00354605 prot_G00567 [chloroplast] + 0.00863284 prot_G00585 [chloroplast] + 0.00334461 prot_G00915 [chloroplast] + 0.00721216 prot_G01119 [chloroplast] + 0.0106272 prot_G01304 [chloroplast] + 0.00340117 prot_G01583 [chloroplast] + 0.0170967 prot_G01589 [chloroplast] + 0.0118793 prot_G01641 [chloroplast] + 0.00884852 prot_G01678 [chloroplast] + 0.0266649 prot_G01705 [chloroplast] + 0.00342562 prot_P56779 [chloroplast] + 0.00150243 prot_P56781 [chloroplast] + 0.0025454 prot_P56782 [chloroplast] + 0.00239724 prot_P56790 [chloroplast] + 0.00163125 prot_P60129 [chloroplast] + 0.00139477 prot_P61839 [chloroplast] + 0.00161446 prot_P62095 [chloroplast] + 0.00152104 prot_P62100 [chloroplast] + 0.00138054 prot_P62109 [chloroplast] + 0.00172321 prot_P62113 [chloroplast] → O2, oxygen [chloroplast] + 4 H+, proton [thylakoidLumen] + 2 Plastoquinol-9 [chloroplast] | several | 1.10.3.9 | ATTaz_0_CG10050 and ATTaz_0_CG10250 and ATTaz_0_CG10360 and ATTaz_0_CG10700 and ATTaz_0_CG11080 and ATTaz_0_1G42060 and ATTaz_0_1G59500 and ATTaz_0_1G70150 and ATTaz_0_2G13910 and ATTaz_0_2G29660 and ATTaz_0_2G29860 and ATTaz_0_3G30370 and ATTaz_0_4G28460 and ATTaz_0_5G64940 and AtCg00070 and AtCg00080 and AtCg00220 and AtCg00300 and AtCg00550 and AtCg00560 and AtCg00570 and AtCg00580 and AtCg00690 and AtCg00700 | -
photosystem II | 2 H2O, water [chloroplast] + 4 H+, proton [chloroplast] + 4 Photon [chloroplast] + 2 Plastoquinone-9 [chloroplast] + 0.00847227 prot_G00279 [chloroplast] + 0.0043989 prot_G00287 [chloroplast] + 0.00585607 prot_G00307 [chloroplast] + 0.00411388 prot_G00566 [chloroplast] + 0.00354605 prot_G00567 [chloroplast] + 0.00863284 prot_G00585 [chloroplast] + 0.0105903 prot_G00714 [chloroplast] + 0.00334461 prot_G00915 [chloroplast] + 0.00747528 prot_G01159 [chloroplast] + 0.0118793 prot_G01641 [chloroplast] + 0.00884852 prot_G01678 [chloroplast] + 0.00340117 prot_G01683 [chloroplast] + 0.0266649 prot_G01705 [chloroplast] + 0.0170967 prot_G01706 [chloroplast] + 0.00342562 prot_P56779 [chloroplast] + 0.00150243 prot_P56781 [chloroplast] + 0.0025454 prot_P56782 [chloroplast] + 0.00239724 prot_P56790 [chloroplast] + 0.00163125 prot_P60129 [chloroplast] + 0.00139477 prot_P61839 [chloroplast] + 0.00161446 prot_P62095 [chloroplast] + 0.00152104 prot_P62100 [chloroplast] + 0.00138054 prot_P62109 [chloroplast] + 0.00172321 prot_P62113 [chloroplast] → O2, oxygen [chloroplast] + 4 H+, proton [thylakoidLumen] + 2 Plastoquinol-9 [chloroplast] | several | 1.10.3.9 | ATTaz_0_CG10050 and ATTaz_0_CG10250 and ATTaz_0_CG10360 and ATTaz_0_CG10990 and ATTaz_0_CG11000 and ATTaz_0_1G42060 and ATTaz_0_1G59500 and ATTaz_0_1G70150 and ATTaz_0_2G13910 and ATTaz_0_2G29660 and ATTaz_0_2G29860 and ATTaz_0_3G30370 and ATTaz_0_3G46400 and ATTaz_0_4G14310 and AtCg00070 and AtCg00080 and AtCg00220 and AtCg00300 and AtCg00550 and AtCg00560 and AtCg00570 and AtCg00580 and AtCg00690 and AtCg00700 | -
photosystem II | 2 H2O, water [chloroplast] + 4 H+, proton [chloroplast] + 4 Photon [chloroplast] + 2 Plastoquinone-9 [chloroplast] + 0.00847227 prot_G00279 [chloroplast] + 0.0043989 prot_G00287 [chloroplast] + 0.00585607 prot_G00307 [chloroplast] + 0.00411388 prot_G00566 [chloroplast] + 0.00354605 prot_G00567 [chloroplast] + 0.00863284 prot_G00585 [chloroplast] + 0.0105903 prot_G00714 [chloroplast] + 0.00334461 prot_G00915 [chloroplast] + 0.00747528 prot_G01159 [chloroplast] + 0.00340117 prot_G01583 [chloroplast] + 0.0170967 prot_G01589 [chloroplast] + 0.011025 prot_G01648 [chloroplast] + 0.0266649 prot_G01705 [chloroplast] + 0.0114665 prot_G01724 [chloroplast] + 0.00342562 prot_P56779 [chloroplast] + 0.00150243 prot_P56781 [chloroplast] + 0.0025454 prot_P56782 [chloroplast] + 0.00239724 prot_P56790 [chloroplast] + 0.00163125 prot_P60129 [chloroplast] + 0.00139477 prot_P61839 [chloroplast] + 0.00161446 prot_P62095 [chloroplast] + 0.00152104 prot_P62100 [chloroplast] + 0.00138054 prot_P62109 [chloroplast] + 0.00172321 prot_P62113 [chloroplast] → O2, oxygen [chloroplast] + 4 H+, proton [thylakoidLumen] + 2 Plastoquinol-9 [chloroplast] | several | 1.10.3.9 | ATTaz_0_CG10190 and ATTaz_0_CG10310 and ATTaz_0_CG10360 and ATTaz_0_CG10700 and ATTaz_0_CG11080 and ATTaz_0_1G42060 and ATTaz_0_1G59500 and ATTaz_0_1G70150 and ATTaz_0_2G13910 and ATTaz_0_2G29660 and ATTaz_0_2G29860 and ATTaz_0_3G30370 and ATTaz_0_3G46400 and ATTaz_0_4G14310 and AtCg00070 and AtCg00080 and AtCg00220 and AtCg00300 and AtCg00550 and AtCg00560 and AtCg00570 and AtCg00580 and AtCg00690 and AtCg00700 | -
photosystem II | 2 H2O, water [chloroplast] + 4 H+, proton [chloroplast] + 4 Photon [chloroplast] + 2 Plastoquinone-9 [chloroplast] + 0.00847227 prot_G00279 [chloroplast] + 0.0043989 prot_G00287 [chloroplast] + 0.00585607 prot_G00307 [chloroplast] + 0.00411388 prot_G00566 [chloroplast] + 0.00354605 prot_G00567 [chloroplast] + 0.00863284 prot_G00585 [chloroplast] + 0.0105903 prot_G00714 [chloroplast] + 0.00334461 prot_G00915 [chloroplast] + 0.00747528 prot_G01159 [chloroplast] + 0.00340117 prot_G01676 [chloroplast] + 0.0118793 prot_G01703 [chloroplast] + 0.0266649 prot_G01705 [chloroplast] + 0.0170967 prot_G01706 [chloroplast] + 0.0114665 prot_G01724 [chloroplast] + 0.00342562 prot_P56779 [chloroplast] + 0.00150243 prot_P56781 [chloroplast] + 0.0025454 prot_P56782 [chloroplast] + 0.00239724 prot_P56790 [chloroplast] + 0.00163125 prot_P60129 [chloroplast] + 0.00139477 prot_P61839 [chloroplast] + 0.00161446 prot_P62095 [chloroplast] + 0.00152104 prot_P62100 [chloroplast] + 0.00138054 prot_P62109 [chloroplast] + 0.00172321 prot_P62113 [chloroplast] → O2, oxygen [chloroplast] + 4 H+, proton [thylakoidLumen] + 2 Plastoquinol-9 [chloroplast] | several | 1.10.3.9 | ATTaz_0_CG10110 and ATTaz_0_CG10310 and ATTaz_0_CG10360 and ATTaz_0_CG10860 and ATTaz_0_CG10990 and ATTaz_0_1G42060 and ATTaz_0_1G59500 and ATTaz_0_1G70150 and ATTaz_0_2G13910 and ATTaz_0_2G29660 and ATTaz_0_2G29860 and ATTaz_0_3G30370 and ATTaz_0_3G46400 and ATTaz_0_4G14310 and AtCg00070 and AtCg00080 and AtCg00220 and AtCg00300 and AtCg00550 and AtCg00560 and AtCg00570 and AtCg00580 and AtCg00690 and AtCg00700 | -
photosystem II | 2 H2O, water [chloroplast] + 4 H+, proton [chloroplast] + 4 Photon [chloroplast] + 2 Plastoquinone-9 [chloroplast] + 0.00847227 prot_G00279 [chloroplast] + 0.0043989 prot_G00287 [chloroplast] + 0.00585607 prot_G00307 [chloroplast] + 0.00411388 prot_G00566 [chloroplast] + 0.00354605 prot_G00567 [chloroplast] + 0.00863284 prot_G00585 [chloroplast] + 0.0105903 prot_G00714 [chloroplast] + 0.00334461 prot_G00915 [chloroplast] + 0.00747528 prot_G01159 [chloroplast] + 0.0170967 prot_G01604 [chloroplast] + 0.00340117 prot_G01683 [chloroplast] + 0.0118793 prot_G01703 [chloroplast] + 0.0266649 prot_G01705 [chloroplast] + 0.0114665 prot_G01724 [chloroplast] + 0.00342562 prot_P56779 [chloroplast] + 0.00150243 prot_P56781 [chloroplast] + 0.0025454 prot_P56782 [chloroplast] + 0.00239724 prot_P56790 [chloroplast] + 0.00163125 prot_P60129 [chloroplast] + 0.00139477 prot_P61839 [chloroplast] + 0.00161446 prot_P62095 [chloroplast] + 0.00152104 prot_P62100 [chloroplast] + 0.00138054 prot_P62109 [chloroplast] + 0.00172321 prot_P62113 [chloroplast] → O2, oxygen [chloroplast] + 4 H+, proton [thylakoidLumen] + 2 Plastoquinol-9 [chloroplast] | several | 1.10.3.9 | ATTaz_0_CG10110 and ATTaz_0_CG10310 and ATTaz_0_CG10360 and ATTaz_0_CG10850 and ATTaz_0_CG11000 and ATTaz_0_1G42060 and ATTaz_0_1G59500 and ATTaz_0_1G70150 and ATTaz_0_2G13910 and ATTaz_0_2G29660 and ATTaz_0_2G29860 and ATTaz_0_3G30370 and ATTaz_0_3G46400 and ATTaz_0_4G14310 and AtCg00070 and AtCg00080 and AtCg00220 and AtCg00300 and AtCg00550 and AtCg00560 and AtCg00570 and AtCg00580 and AtCg00690 and AtCg00700 | -
photosystem II | 2 H2O, water [chloroplast] + 4 H+, proton [chloroplast] + 4 Photon [chloroplast] + 2 Plastoquinone-9 [chloroplast] + 0.00847227 prot_G00279 [chloroplast] + 0.0043989 prot_G00287 [chloroplast] + 0.00585607 prot_G00307 [chloroplast] + 0.00411388 prot_G00566 [chloroplast] + 0.00354605 prot_G00567 [chloroplast] + 0.00863284 prot_G00585 [chloroplast] + 0.0105903 prot_G00714 [chloroplast] + 0.00334461 prot_G00915 [chloroplast] + 0.00747528 prot_G01159 [chloroplast] + 0.00340117 prot_G01583 [chloroplast] + 0.0170967 prot_G01604 [chloroplast] + 0.0118793 prot_G01641 [chloroplast] + 0.00884852 prot_G01678 [chloroplast] + 0.0266649 prot_G01705 [chloroplast] + 0.00342562 prot_P56779 [chloroplast] + 0.00150243 prot_P56781 [chloroplast] + 0.0025454 prot_P56782 [chloroplast] + 0.00239724 prot_P56790 [chloroplast] + 0.00163125 prot_P60129 [chloroplast] + 0.00139477 prot_P61839 [chloroplast] + 0.00161446 prot_P62095 [chloroplast] + 0.00152104 prot_P62100 [chloroplast] + 0.00138054 prot_P62109 [chloroplast] + 0.00172321 prot_P62113 [chloroplast] → O2, oxygen [chloroplast] + 4 H+, proton [thylakoidLumen] + 2 Plastoquinol-9 [chloroplast] | several | 1.10.3.9 | ATTaz_0_CG10050 and ATTaz_0_CG10250 and ATTaz_0_CG10360 and ATTaz_0_CG10850 and ATTaz_0_CG11080 and ATTaz_0_1G42060 and ATTaz_0_1G59500 and ATTaz_0_1G70150 and ATTaz_0_2G13910 and ATTaz_0_2G29660 and ATTaz_0_2G29860 and ATTaz_0_3G30370 and ATTaz_0_3G46400 and ATTaz_0_4G14310 and AtCg00070 and AtCg00080 and AtCg00220 and AtCg00300 and AtCg00550 and AtCg00560 and AtCg00570 and AtCg00580 and AtCg00690 and AtCg00700 | -
photosystem II | 2 H2O, water [chloroplast] + 4 H+, proton [chloroplast] + 4 Photon [chloroplast] + 2 Plastoquinone-9 [chloroplast] + 0.00847227 prot_G00279 [chloroplast] + 0.0043989 prot_G00287 [chloroplast] + 0.00585607 prot_G00307 [chloroplast] + 0.00411388 prot_G00566 [chloroplast] + 0.00354605 prot_G00567 [chloroplast] + 0.00863284 prot_G00585 [chloroplast] + 0.0105903 prot_G00714 [chloroplast] + 0.00334461 prot_G00915 [chloroplast] + 0.00747528 prot_G01159 [chloroplast] + 0.00340117 prot_G01583 [chloroplast] + 0.0170967 prot_G01589 [chloroplast] + 0.011025 prot_G01648 [chloroplast] + 0.00884852 prot_G01678 [chloroplast] + 0.0266649 prot_G01705 [chloroplast] + 0.00342562 prot_P56779 [chloroplast] + 0.00150243 prot_P56781 [chloroplast] + 0.0025454 prot_P56782 [chloroplast] + 0.00239724 prot_P56790 [chloroplast] + 0.00163125 prot_P60129 [chloroplast] + 0.00139477 prot_P61839 [chloroplast] + 0.00161446 prot_P62095 [chloroplast] + 0.00152104 prot_P62100 [chloroplast] + 0.00138054 prot_P62109 [chloroplast] + 0.00172321 prot_P62113 [chloroplast] → O2, oxygen [chloroplast] + 4 H+, proton [thylakoidLumen] + 2 Plastoquinol-9 [chloroplast] | several | 1.10.3.9 | ATTaz_0_CG10190 and ATTaz_0_CG10250 and ATTaz_0_CG10360 and ATTaz_0_CG10700 and ATTaz_0_CG11080 and ATTaz_0_1G42060 and ATTaz_0_1G59500 and ATTaz_0_1G70150 and ATTaz_0_2G13910 and ATTaz_0_2G29660 and ATTaz_0_2G29860 and ATTaz_0_3G30370 and ATTaz_0_3G46400 and ATTaz_0_4G14310 and AtCg00070 and AtCg00080 and AtCg00220 and AtCg00300 and AtCg00550 and AtCg00560 and AtCg00570 and AtCg00580 and AtCg00690 and AtCg00700 | -
photosystem II | 2 H2O, water [chloroplast] + 4 H+, proton [chloroplast] + 4 Photon [chloroplast] + 2 Plastoquinone-9 [chloroplast] + 0.00847227 prot_G00279 [chloroplast] + 0.0043989 prot_G00287 [chloroplast] + 0.00585607 prot_G00307 [chloroplast] + 0.00411388 prot_G00566 [chloroplast] + 0.00354605 prot_G00567 [chloroplast] + 0.00863284 prot_G00585 [chloroplast] + 0.0105903 prot_G00714 [chloroplast] + 0.00334461 prot_G00915 [chloroplast] + 0.00747528 prot_G01159 [chloroplast] + 0.0170967 prot_G01604 [chloroplast] + 0.011025 prot_G01648 [chloroplast] + 0.00340117 prot_G01676 [chloroplast] + 0.0266649 prot_G01705 [chloroplast] + 0.0114665 prot_G01724 [chloroplast] + 0.00342562 prot_P56779 [chloroplast] + 0.00150243 prot_P56781 [chloroplast] + 0.0025454 prot_P56782 [chloroplast] + 0.00239724 prot_P56790 [chloroplast] + 0.00163125 prot_P60129 [chloroplast] + 0.00139477 prot_P61839 [chloroplast] + 0.00161446 prot_P62095 [chloroplast] + 0.00152104 prot_P62100 [chloroplast] + 0.00138054 prot_P62109 [chloroplast] + 0.00172321 prot_P62113 [chloroplast] → O2, oxygen [chloroplast] + 4 H+, proton [thylakoidLumen] + 2 Plastoquinol-9 [chloroplast] | several | 1.10.3.9 | ATTaz_0_CG10190 and ATTaz_0_CG10310 and ATTaz_0_CG10360 and ATTaz_0_CG10850 and ATTaz_0_CG10860 and ATTaz_0_1G42060 and ATTaz_0_1G59500 and ATTaz_0_1G70150 and ATTaz_0_2G13910 and ATTaz_0_2G29660 and ATTaz_0_2G29860 and ATTaz_0_3G30370 and ATTaz_0_3G46400 and ATTaz_0_4G14310 and AtCg00070 and AtCg00080 and AtCg00220 and AtCg00300 and AtCg00550 and AtCg00560 and AtCg00570 and AtCg00580 and AtCg00690 and AtCg00700 | -
photosystem II | 2 H2O, water [chloroplast] + 4 H+, proton [chloroplast] + 4 Photon [chloroplast] + 2 Plastoquinone-9 [chloroplast] + 0.00847227 prot_G00279 [chloroplast] + 0.0043989 prot_G00287 [chloroplast] + 0.00585607 prot_G00307 [chloroplast] + 0.00411388 prot_G00566 [chloroplast] + 0.00354605 prot_G00567 [chloroplast] + 0.00863284 prot_G00585 [chloroplast] + 0.0105903 prot_G00714 [chloroplast] + 0.00334461 prot_G00915 [chloroplast] + 0.00747528 prot_G01159 [chloroplast] + 0.00340117 prot_G01676 [chloroplast] + 0.00884852 prot_G01678 [chloroplast] + 0.0118793 prot_G01703 [chloroplast] + 0.0266649 prot_G01705 [chloroplast] + 0.0170967 prot_G01706 [chloroplast] + 0.00342562 prot_P56779 [chloroplast] + 0.00150243 prot_P56781 [chloroplast] + 0.0025454 prot_P56782 [chloroplast] + 0.00239724 prot_P56790 [chloroplast] + 0.00163125 prot_P60129 [chloroplast] + 0.00139477 prot_P61839 [chloroplast] + 0.00161446 prot_P62095 [chloroplast] + 0.00152104 prot_P62100 [chloroplast] + 0.00138054 prot_P62109 [chloroplast] + 0.00172321 prot_P62113 [chloroplast] → O2, oxygen [chloroplast] + 4 H+, proton [thylakoidLumen] + 2 Plastoquinol-9 [chloroplast] | several | 1.10.3.9 | ATTaz_0_CG10110 and ATTaz_0_CG10250 and ATTaz_0_CG10360 and ATTaz_0_CG10860 and ATTaz_0_CG10990 and ATTaz_0_1G42060 and ATTaz_0_1G59500 and ATTaz_0_1G70150 and ATTaz_0_2G13910 and ATTaz_0_2G29660 and ATTaz_0_2G29860 and ATTaz_0_3G30370 and ATTaz_0_3G46400 and ATTaz_0_4G14310 and AtCg00070 and AtCg00080 and AtCg00220 and AtCg00300 and AtCg00550 and AtCg00560 and AtCg00570 and AtCg00580 and AtCg00690 and AtCg00700 | -